Pathway: Carbon metabolism - Candidatus Methylomirabilis oxygeniifera
KEGG pathway mox01200
Organism: Candidatus Methylomirabilis oxygeniifera (Prokaryotes > Bacteria > Bacteria incertae sedis > Methylomirabilis)
The steps and any description are KEGG's general ones. This genome's genes are matched to them by orthology.
Class: Pathway map

[Reductive pentose phosphate cycle (Calvin cycle) (module M00165, complete in this genome)]
1) CO2 + D-Ribulose 1,5-bisphosphate => 3-Phospho-D-glycerate. D-Ribulose 1,5-bisphosphate + CO2 + H2O <=> 2 3-Phospho-D-glycerate (R00024, EC 4.1.1.39). Catalysed by ribulose-bisphosphate carboxylase large chain: cbbL (DAMO_2165); ribulose-bisphosphate carboxylase small chain: cbbS (DAMO_2166).
2) 3-Phospho-D-glycerate <=> 3-Phospho-D-glyceroyl phosphate. ATP + 3-Phospho-D-glycerate <=> ADP + 3-Phospho-D-glyceroyl phosphate (R01512, EC 2.7.2.3). Catalysed by phosphoglycerate kinase: cbbK (DAMO_0341).
3) 3-Phospho-D-glyceroyl phosphate <=> D-Glyceraldehyde 3-phosphate. D-Glyceraldehyde 3-phosphate + Orthophosphate + NAD+ <=> 3-Phospho-D-glyceroyl phosphate + NADH + H+ (R01061, EC 1.2.1.12). Catalysed by glyceraldehyde 3-phosphate dehydrogenase (phosphorylating): cbbG (DAMO_0339), cbbG (DAMO_2652).
4) D-Glyceraldehyde 3-phosphate <=> Glycerone phosphate (R01015, EC 5.3.1.1). Catalysed by triosephosphate isomerase (TIM): tpiA (DAMO_0342).
5) D-Glyceraldehyde 3-phosphate + Glycerone phosphate <=> D-Fructose 1,6-bisphosphate. D-Fructose 1,6-bisphosphate <=> Glycerone phosphate + D-Glyceraldehyde 3-phosphate (R01068, EC 4.1.2.13). Catalysed by fructose-bisphosphate aldolase, class II: cbbA (DAMO_0175).
6) D-Fructose 1,6-bisphosphate => D-Fructose 6-phosphate. D-Fructose 1,6-bisphosphate + H2O <=> D-Fructose 6-phosphate + Orthophosphate (R00762, EC 3.1.3.11). Catalysed by fructose-1,6-bisphosphatase II: cbbF (DAMO_0174), glpX (DAMO_2650); fructose-1,6-bisphosphatase I: cbbF (DAMO_2163).
7) D-Fructose 6-phosphate + D-Glyceraldehyde 3-phosphate <=> D-Erythrose 4-phosphate + D-Xylulose 5-phosphate (R01067, EC 2.2.1.1). Catalysed by transketolase: cbbT (DAMO_2651).
8) D-Erythrose 4-phosphate + Glycerone phosphate => Sedoheptulose 1,7-bisphosphate. Sedoheptulose 1,7-bisphosphate <=> Glycerone phosphate + D-Erythrose 4-phosphate (R01829, EC 4.1.2.13). Catalysed by fructose-bisphosphate aldolase, class II: cbbA.
9) From the product of step 7: D-Erythrose 4-phosphate + D-Fructose 6-phosphate <=> Sedoheptulose 7-phosphate + D-Glyceraldehyde 3-phosphate. Sedoheptulose 7-phosphate + D-Glyceraldehyde 3-phosphate <=> D-Erythrose 4-phosphate + D-Fructose 6-phosphate (R08575, EC 2.2.1.2). Catalysed by transaldolase: tal (DAMO_0942).
10) From the product of step 8: Sedoheptulose 1,7-bisphosphate => Sedoheptulose 7-phosphate. Reaction R01845. No gene is listed for this step.
11) Sedoheptulose 7-phosphate + D-Glyceraldehyde 3-phosphate <=> D-Ribose 5-phosphate + D-Xylulose 5-phosphate (R01641, EC 2.2.1.1). Catalysed by transketolase: cbbT.
12) D-Ribose 5-phosphate <=> D-Ribulose 5-phosphate (R01056, EC 5.3.1.6). Catalysed by ribose 5-phosphate isomerase A: rpiA (DAMO_2164).
13) From the product of step 11: D-Xylulose 5-phosphate <=> D-Ribulose 5-phosphate. D-Ribulose 5-phosphate <=> D-Xylulose 5-phosphate (R01529, EC 5.1.3.1). Catalysed by ribulose-phosphate 3-epimerase: cbbE (DAMO_0176).
14) D-Ribulose 5-phosphate => D-Ribulose 1,5-bisphosphate. ATP + D-Ribulose 5-phosphate <=> ADP + D-Ribulose 1,5-bisphosphate (R01523, EC 2.7.1.19). Catalysed by phosphoribulokinase: cbbP (DAMO_2116), DAMO_2653.

[Pentose phosphate pathway (Pentose phosphate cycle) (module M00004, complete in this genome)]
1) beta-D-Glucose 6-phosphate => D-Glucono-1,5-lactone 6-phosphate. beta-D-Glucose 6-phosphate + NADP+ <=> D-Glucono-1,5-lactone 6-phosphate + NADPH + H+ (R02736, EC 1.1.1.363, 1.1.1.49). Catalysed by glucose-6-phosphate 1-dehydrogenase: zwf (DAMO_0486). Alternatively: beta-D-Glucose 6-phosphate + NAD+ <=> D-Glucono-1,5-lactone 6-phosphate + NADH + H+ (R10907, EC 1.1.1.363). Catalysed by glucose-6-phosphate 1-dehydrogenase: zwf.
2) D-Glucono-1,5-lactone 6-phosphate => 6-Phospho-D-gluconate. D-Glucono-1,5-lactone 6-phosphate + H2O <=> 6-Phospho-D-gluconate (R02035, EC 3.1.1.31). Catalysed by 6-phosphogluconolactonase: pgl (DAMO_0485).
3) 6-Phospho-D-gluconate => D-Ribulose 5-phosphate. 6-Phospho-D-gluconate + NADP+ <=> D-Ribulose 5-phosphate + CO2 + NADPH + H+ (R01528, EC 1.1.1.44). Catalysed by 6-phosphogluconate dehydrogenase: DAMO_0487. Alternatively: 6-Phospho-D-gluconate + NAD+ <=> D-Ribulose 5-phosphate + CO2 + NADH + H+ (R10221, EC 1.1.1.343). Catalysed by 6-phosphogluconate dehydrogenase: DAMO_0487.
4) D-Ribulose 5-phosphate <=> D-Xylulose 5-phosphate. Reaction R01529 (cbbE), as in step 13 of module M00165.
5) From the product of step 3: D-Ribulose 5-phosphate <=> D-Ribose 5-phosphate. Reaction R01056 (rpiA), as in step 12 of module M00165.
6) D-Ribose 5-phosphate + D-Xylulose 5-phosphate <=> Sedoheptulose 7-phosphate + D-Glyceraldehyde 3-phosphate. Reaction R01641 (cbbT), as in step 11 of module M00165.
7) Sedoheptulose 7-phosphate + D-Glyceraldehyde 3-phosphate <=> D-Erythrose 4-phosphate + D-Fructose 6-phosphate. Reaction R08575 (tal), as in step 9 of module M00165.
8) D-Erythrose 4-phosphate + D-Xylulose 5-phosphate <=> D-Fructose 6-phosphate + D-Glyceraldehyde 3-phosphate. Reaction R01067 (cbbT), as in step 7 of module M00165.
9) D-Fructose 6-phosphate <=> alpha-D-Glucose 6-phosphate. alpha-D-Glucose 6-phosphate <=> D-Fructose 6-phosphate (R13199, EC 5.3.1.9). Catalysed by glucose-6-phosphate isomerase: DAMO_0488.
10) alpha-D-Glucose 6-phosphate <=> beta-D-Glucose 6-phosphate (R02739, EC 5.3.1.9). Catalysed by glucose-6-phosphate isomerase: DAMO_0488.

[Glycine cleavage system (module M00621, complete in this genome)]
1) Glycine + Lipoylprotein <=> [Protein]-S8-aminomethyldihydrolipoyllysine + CO2 (R03425, EC 1.4.4.2). Catalysed by glycine cleavage system P protein (glycine dehydrogenase) subunit 1: gcvPA (DAMO_0706); glycine cleavage system P protein (glycine dehydrogenase) subunit 2: gcvPB (DAMO_0707).
2) [Protein]-S8-aminomethyldihydrolipoyllysine + Tetrahydrofolate <=> Dihydrolipoylprotein + 5,10-Methylenetetrahydrofolate + Ammonia (R04125, EC 2.1.2.10). Catalysed by glycine cleavage system T protein (aminomethyltransferase): gcvT (DAMO_0704).
3) Dihydrolipoylprotein => Lipoylprotein. Dihydrolipoylprotein + NAD+ <=> Lipoylprotein + NADH + H+ (R03815, EC 1.8.1.4). Catalysed by dihydrolipoyl dehydrogenase: lpD (DAMO_1595).
4) From the substrate of step 2: Glycine + Tetrahydrofolate => Ammonia + 5,10-Methylenetetrahydrofolate. Glycine + Tetrahydrofolate + NAD+ <=> 5,10-Methylenetetrahydrofolate + Ammonia + CO2 + NADH + H+ (R01221, EC 1.4.1.27). Catalysed by glycine cleavage system P protein (glycine dehydrogenase) subunit 1: gcvPA; glycine cleavage system P protein (glycine dehydrogenase) subunit 2: gcvPB; dihydrolipoyl dehydrogenase: lpD; glycine cleavage system T protein (aminomethyltransferase): gcvT; glycine cleavage system H protein: gcvH (DAMO_0705).

[Citrate cycle, first carbon oxidation, oxaloacetate => 2-oxoglutarate (module M00010, complete in this genome)]
1) Oxaloacetate + Acetyl-CoA <=> Citrate. Citrate + CoA <=> Acetyl-CoA + H2O + Oxaloacetate (R00351, EC 2.3.3.1). Catalysed by citrate synthase: gltA (DAMO_2812).
2) Citrate => Isocitrate. Citrate <=> cis-Aconitate + H2O (R01325, EC 4.2.1.3). Catalysed by aconitate hydratase: DAMO_0386. Then: Isocitrate <=> cis-Aconitate + H2O (R01900, EC 4.2.1.3). Catalysed by aconitate hydratase: DAMO_0386. Alternatively: Citrate <=> Isocitrate (R01324, EC 4.2.1.3). Catalysed by aconitate hydratase: DAMO_0386.
3) Isocitrate => 2-Oxoglutarate. Isocitrate + NADP+ <=> Oxalosuccinate + NADPH + H+ (R01899, EC 1.1.1.42). Catalysed by isocitrate dehydrogenase: icd (DAMO_1997). Then: Oxalosuccinate <=> 2-Oxoglutarate + CO2 (R00268, EC 1.1.1.42). Catalysed by isocitrate dehydrogenase: icd. Alternatively: Isocitrate + NADP+ <=> 2-Oxoglutarate + CO2 + NADPH + H+ (R00267, EC 1.1.1.42). Catalysed by isocitrate dehydrogenase: icd.

[Pyruvate oxidation, pyruvate => acetyl-CoA (module M00307, complete in this genome)]
1) Pyruvate + Thiamin diphosphate => 2-(alpha-Hydroxyethyl)thiamine diphosphate. Pyruvate + Thiamin diphosphate <=> 2-(alpha-Hydroxyethyl)thiamine diphosphate + CO2 (R00014, EC 1.2.4.1). Catalysed by pyruvate dehydrogenase E1 component subunit alpha: pdhA (DAMO_1598); pyruvate dehydrogenase E1 component subunit beta: pdhB (DAMO_1597).
2) 2-(alpha-Hydroxyethyl)thiamine diphosphate + Enzyme N6-(lipoyl)lysine <=> [Dihydrolipoyllysine-residue acetyltransferase] S-acetyldihydrolipoyllysine + Thiamin diphosphate (R03270, EC 1.2.4.1). Catalysed by pyruvate dehydrogenase E1 component subunit alpha: pdhA; pyruvate dehydrogenase E1 component subunit beta: pdhB.
3) [Dihydrolipoyllysine-residue acetyltransferase] S-acetyldihydrolipoyllysine => Acetyl-CoA + Enzyme N6-(dihydrolipoyl)lysine. Acetyl-CoA + Enzyme N6-(dihydrolipoyl)lysine <=> CoA + [Dihydrolipoyllysine-residue acetyltransferase] S-acetyldihydrolipoyllysine (R02569, EC 2.3.1.12). Catalysed by pyruvate dehydrogenase E2 component (dihydrolipoyllysine-residue acetyltransferase): pdhC (DAMO_1596).
* Alternative to steps 1-3: Pyruvate => Acetyl-CoA. Pyruvate + CoA + NAD+ <=> Acetyl-CoA + CO2 + NADH + H+ (R00209, EC 1.2.1.104). Catalysed by pyruvate dehydrogenase E1 component subunit alpha: pdhA; pyruvate dehydrogenase E1 component subunit beta: pdhB; dihydrolipoyl dehydrogenase: lpD; pyruvate dehydrogenase E2 component (dihydrolipoyllysine-residue acetyltransferase): pdhC. Alternatively: 2 Reduced ferredoxin + Acetyl-CoA + CO2 + 2 H+ <=> 2 Oxidized ferredoxin + Pyruvate + CoA (R01196, EC 1.2.7.1, 1.2.7.11). Catalysed by pyruvate ferredoxin oxidoreductase beta subunit: DAMO_0981; 2-oxoglutarate/2-oxoacid ferredoxin oxidoreductase subunit alpha: korA (DAMO_1619); 2-oxoglutarate/2-oxoacid ferredoxin oxidoreductase subunit beta: DAMO_1620; pyruvate-ferredoxin/flavodoxin oxidoreductase: DAMO_0980. Alternatively: Pyruvate + CoA + Oxidized flavodoxin <=> Acetyl-CoA + CO2 + Reduced flavodoxin (R10866, EC 1.2.8.1). Catalysed by pyruvate-ferredoxin/flavodoxin oxidoreductase: DAMO_0980.
4) Enzyme N6-(dihydrolipoyl)lysine => Enzyme N6-(lipoyl)lysine. Enzyme N6-(dihydrolipoyl)lysine + NAD+ <=> Enzyme N6-(lipoyl)lysine + NADH + H+ (R07618, EC 1.8.1.4). Catalysed by dihydrolipoyl dehydrogenase: lpD.

[Cysteine biosynthesis, serine => cysteine (module M00021, complete in this genome)]
1) L-Serine => O-Acetyl-L-serine. L-Serine + Acetyl-CoA <=> O-Acetyl-L-serine + CoA (R00586, EC 2.3.1.30). Catalysed by serine O-acetyltransferase: cysE (DAMO_0698).
2) O-Acetyl-L-serine + Hydrogen sulfide => L-Cysteine. O-Acetyl-L-serine + Hydrogen sulfide <=> L-Cysteine + Acetate (R00897, EC 2.5.1.47). Catalysed by cysteine synthase: cysK (DAMO_1023).

[Methane oxidation, methanotroph, methane => formaldehyde (module M00174, complete in this genome)]
1) Methane => Methanol. Methane + Hydroquinone + Oxygen <=> Methanol + Quinone + H2O (R09518, EC 1.14.18.3). Catalysed by methane monooxygenase subunit A: pmoA (DAMO_2450); methane/ammonia monooxygenase subunit B: pmoB (DAMO_2448); methane/ammonia monooxygenase subunit C: pmoC2 (DAMO_2339), pmoC (DAMO_2451).
2) Methanol => Formaldehyde. Methanol + 2 Ferricytochrome cL <=> Formaldehyde + 2 Ferrocytochrome cL + 2 H+ (R01146, EC 1.1.2.7). Catalysed by methanol dehydrogenase (cytochrome c) subunit 1: mxaF (DAMO_0112); methanol dehydrogenase (cytochrome c) subunit 2: mxaI (DAMO_0115).

[CAM (Crassulacean acid metabolism), dark (module M00168, complete in this genome)]
1) Phosphoenolpyruvate + CO2 => Oxaloacetate. Orthophosphate + Oxaloacetate <=> H2O + Phosphoenolpyruvate + CO2 (R00345, EC 4.1.1.31). Catalysed by phosphoenolpyruvate carboxylase: ppcA (DAMO_2168).
2) Oxaloacetate <=> (S)-Malate. (S)-Malate + NAD+ <=> Oxaloacetate + NADH + H+ (R00342, EC 1.1.1.37). Catalysed by malate dehydrogenase: mdh (DAMO_1996).

[Glycolysis (Embden-Meyerhof pathway), glucose => pyruvate (module M00001, partly present)]
1) alpha-D-Glucose => alpha-D-Glucose 6-phosphate. ATP + alpha-D-Glucose <=> ADP + alpha-D-Glucose 6-phosphate (R01786, EC 2.7.1.2). Catalysed by glucokinase: glk (DAMO_0484).
2) alpha-D-Glucose 6-phosphate <=> D-Fructose 6-phosphate. Reaction R13199 (DAMO_0488), as in step 9 of module M00004.
3) D-Fructose 6-phosphate => D-Fructose 1,6-bisphosphate. ATP + D-Fructose 6-phosphate <=> ADP + D-Fructose 1,6-bisphosphate (R00756, EC 2.7.1.11). Catalysed by ATP-dependent phosphofructokinase / diphosphate-dependent phosphofructokinase: DAMO_0695.
4) D-Fructose 1,6-bisphosphate <=> Glycerone phosphate + D-Glyceraldehyde 3-phosphate. Reaction R01068 (cbbA), as in step 5 of module M00165.
5) Glycerone phosphate <=> D-Glyceraldehyde 3-phosphate. Reaction R01015 (tpiA), as in step 4 of module M00165.
6) D-Glyceraldehyde 3-phosphate <=> 3-Phospho-D-glyceroyl phosphate. Reaction R01061 (cbbG), as in step 3 of module M00165.
7) 3-Phospho-D-glyceroyl phosphate <=> 3-Phospho-D-glycerate. Reaction R01512 (cbbK), as in step 2 of module M00165.
8) 3-Phospho-D-glycerate <=> 2-Phospho-D-glycerate. 2-Phospho-D-glycerate <=> 3-Phospho-D-glycerate (R01518, EC 5.4.2.12). Catalysed by 2,3-bisphosphoglycerate-independent phosphoglycerate mutase: apgM (DAMO_1610).
9) 2-Phospho-D-glycerate <=> Phosphoenolpyruvate. 2-Phospho-D-glycerate <=> Phosphoenolpyruvate + H2O (R00658, EC 4.2.1.11). Catalysed by enolase 1/2/3: eno (DAMO_2186).
10) Phosphoenolpyruvate => Pyruvate. Reaction R00200. No gene is listed for this step.

[Reductive citrate cycle (Arnon-Buchanan cycle) (module M00173, partly present)]
1) Acetyl-CoA <=> Pyruvate. Reaction R01196 (DAMO_0981, korA, DAMO_1620, DAMO_0980), as in the alternative to steps 1-3 of module M00307. Alternatively: Reaction R10866 (DAMO_0980), as in the alternative to steps 1-3 of module M00307.
2) Pyruvate => Phosphoenolpyruvate. ATP + Pyruvate + Orthophosphate <=> AMP + Phosphoenolpyruvate + Diphosphate (R00206, EC 2.7.9.1). Catalysed by pyruvate, orthophosphate dikinase: ppdK (DAMO_1667).
3) Phosphoenolpyruvate => Oxaloacetate. Reaction R00345 (ppcA), as in step 1 of module M00168.
4) Oxaloacetate <=> (S)-Malate. Reaction R00342 (mdh), as in step 2 of module M00168.
5) (S)-Malate <=> Fumarate. Reaction R01082. No gene is listed for this step.
6) Fumarate <=> Succinate. Quinone + Succinate <=> Hydroquinone + Fumarate (R02164, EC 1.3.5.1). Catalysed by succinate dehydrogenase flavoprotein subunit: sdhA (DAMO_1993); succinate dehydrogenase iron-sulfur subunit: DAMO_1992.
7) Succinate <=> Succinyl-CoA. ATP + Succinate + CoA <=> ADP + Orthophosphate + Succinyl-CoA (R00405, EC 6.2.1.5). Catalysed by succinyl-CoA synthetase alpha subunit: sucD (DAMO_1442); succinyl-CoA synthetase beta subunit: sucC (DAMO_1443).
8) Succinyl-CoA <=> 2-Oxoglutarate. 2 Reduced ferredoxin + Succinyl-CoA + CO2 + 2 H+ <=> 2 Oxidized ferredoxin + 2-Oxoglutarate + CoA (R01197, EC 1.2.7.11, 1.2.7.3). Catalysed by 2-oxoglutarate/2-oxoacid ferredoxin oxidoreductase subunit alpha: korA; 2-oxoglutarate/2-oxoacid ferredoxin oxidoreductase subunit beta: DAMO_1620.
9) 2-Oxoglutarate <=> Isocitrate. Reaction R00267 (icd), as in step 3 of module M00010.
10) Isocitrate => cis-Aconitate. Reaction R01900 (DAMO_0386), as in step 2 of module M00010.
11) cis-Aconitate => Citrate. Reaction R01325 (DAMO_0386), as in step 2 of module M00010.
12) Citrate => (3S)-Citryl-CoA. Reaction R01322. No gene is listed for this step.
13) (3S)-Citryl-CoA => Oxaloacetate + Acetyl-CoA. Reaction R00354. No gene is listed for this step.

[Formaldehyde assimilation, serine pathway (module M00346, partly present)]
1) Glycine => L-Serine. 5,10-Methylenetetrahydrofolate + Glycine + H2O <=> Tetrahydrofolate + L-Serine (R00945, EC 2.1.2.1). Catalysed by glycine hydroxymethyltransferase: glyA (DAMO_1077).
2) L-Serine => Hydroxypyruvate. Reaction R00588. No gene is listed for this step.
3) Hydroxypyruvate => D-Glycerate. Reaction R01388. No gene is listed for this step.
4) D-Glycerate => 2-Phospho-D-glycerate. D-Glycerate + ATP <=> 2-Phospho-D-glycerate + ADP (R08572, EC 2.7.1.165). Catalysed by glycerate 2-kinase: DAMO_1543.
5) 2-Phospho-D-glycerate <=> Phosphoenolpyruvate. Reaction R00658 (eno), as in step 9 of module M00001.
6) Phosphoenolpyruvate => Oxaloacetate. Reaction R00345 (ppcA), as in step 1 of module M00168.
7) Oxaloacetate <=> (S)-Malate. Reaction R00342 (mdh), as in step 2 of module M00168.
8) (S)-Malate => L-Malyl-CoA. Reaction R01256. No gene is listed for this step.
9) L-Malyl-CoA <=> Glyoxylate. Reaction R00473. No gene is listed for this step.
10) Glyoxylate => Glycine. Reaction R00588. No gene is listed for this step.

[Further reactions]
* Acetyl-CoA => Malonyl-CoA. ATP + Acetyl-CoA + HCO3- <=> ADP + Orthophosphate + Malonyl-CoA (R00742, EC 6.4.1.2). Catalysed by acetyl-CoA carboxylase, biotin carboxylase subunit: accC (DAMO_1217).
* Propanoyl-CoA => (S)-Methylmalonyl-CoA. ATP + Propanoyl-CoA + HCO3- <=> ADP + Orthophosphate + (S)-Methylmalonyl-CoA (R01859, EC 6.4.1.3). Catalysed by propionyl-CoA carboxylase beta subunit: DAMO_1216.
* (S)-Methylmalonyl-CoA => (R)-Methylmalonyl-CoA. (R)-Methylmalonyl-CoA <=> (S)-Methylmalonyl-CoA (R02765, EC 5.1.99.1). Catalysed by methylmalonyl-CoA/ethylmalonyl-CoA epimerase: DAMO_1220.
* (R)-Methylmalonyl-CoA <=> Succinyl-CoA (R00833, EC 5.4.99.2). Catalysed by methylmalonyl-CoA mutase, N-terminal domain: Sbm (DAMO_1219).
* (S)-3-Hydroxybutanoyl-CoA <=> Acetoacetyl-CoA. (S)-3-Hydroxybutanoyl-CoA + NAD+ <=> Acetoacetyl-CoA + NADH + H+ (R01975, EC 1.1.1.35). Catalysed by 3-hydroxyacyl-CoA dehydrogenase: DAMO_1230.
* Acetoacetyl-CoA <=> Acetyl-CoA. 2 Acetyl-CoA <=> CoA + Acetoacetyl-CoA (R00238, EC 2.3.1.9). Catalysed by acetyl-CoA C-acetyltransferase: DAMO_0652, DAMO_0683.
* (2S)-Ethylmalonyl-CoA <=> (2R)-Ethylmalonyl-CoA (R09979, EC 5.1.99.1). Catalysed by methylmalonyl-CoA/ethylmalonyl-CoA epimerase: DAMO_1220.
* D-Ribulose 1,5-bisphosphate => 2-Phosphoglycolate + 3-Phospho-D-glycerate. D-Ribulose 1,5-bisphosphate + Oxygen <=> 3-Phospho-D-glycerate + 2-Phosphoglycolate (R03140, EC 4.1.1.39). Catalysed by ribulose-bisphosphate carboxylase large chain: cbbL; ribulose-bisphosphate carboxylase small chain: cbbS.
* (S)-Malate <=> Pyruvate. (S)-Malate + NAD+ <=> Pyruvate + CO2 + NADH + H+ (R00214, EC 1.1.1.38). Catalysed by malate dehydrogenase (oxaloacetate-decarboxylating): DAMO_2499.
* CO2 <=> Formylmethanofuran. Formylmethanofuran + 2 Oxidized ferredoxin + H2O <=> Methanofuran + 2 Reduced ferredoxin + CO2 + 2 H+ (R03015, EC 1.2.7.12). Catalysed by formylmethanofuran dehydrogenase subunit A: fhcA (DAMO_0458); formylmethanofuran dehydrogenase subunit B: fhcB (DAMO_0457); formylmethanofuran dehydrogenase subunit C: fhcC (DAMO_0460); formylmethanofuran dehydrogenase subunit D: DAMO_0456, DAMO_1134.
* Formylmethanofuran => 5-Formyl-5,6,7,8-tetrahydromethanopterin. Formylmethanofuran + 5,6,7,8-Tetrahydromethanopterin <=> Methanofuran + 5-Formyl-5,6,7,8-tetrahydromethanopterin (R03390, EC 2.3.1.101). Catalysed by formylmethanofuran--tetrahydromethanopterin N-formyltransferase: fhcD (DAMO_0459).
* 5-Formyl-5,6,7,8-tetrahydromethanopterin <=> 5,10-Methenyltetrahydromethanopterin. 5,10-Methenyltetrahydromethanopterin + H2O <=> 5-Formyl-5,6,7,8-tetrahydromethanopterin + H+ (R03464, EC 3.5.4.27). Catalysed by methenyltetrahydromethanopterin cyclohydrolase: mch (DAMO_0461).
* Acetate => Acetyl-CoA. ATP + Acetate + CoA <=> AMP + Diphosphate + Acetyl-CoA (R00235, EC 6.2.1.1). Catalysed by acetyl-CoA synthetase: acsA (DAMO_0185), acsA (DAMO_1208).
* CO2 => Formate. Formate + NADP+ <=> CO2 + NADPH + H+ (R00134, EC 1.17.1.10). Catalysed by formate dehydrogenase (NADP+) beta subunit: DAMO_0766.
* 10-Formyltetrahydrofolate => 5,10-Methenyltetrahydrofolate. 5,10-Methenyltetrahydrofolate + H2O <=> 10-Formyltetrahydrofolate + H+ (R01655, EC 3.5.4.9). Catalysed by methylenetetrahydrofolate dehydrogenase (NADP+) / methenyltetrahydrofolate cyclohydrolase: folD (DAMO_1852).
* 5,10-Methenyltetrahydrofolate => 5,10-Methylenetetrahydrofolate. 5,10-Methylenetetrahydrofolate + NADP+ <=> 5,10-Methenyltetrahydrofolate + NADPH (R01220, EC 1.5.1.5). Catalysed by methylenetetrahydrofolate dehydrogenase (NADP+) / methenyltetrahydrofolate cyclohydrolase: folD.
* 5,10-Methylenetetrahydrofolate => 5-Methyltetrahydrofolate. 5-Methyltetrahydrofolate + NAD+ <=> 5,10-Methylenetetrahydrofolate + NADH + H+ (R07168, EC 1.5.1.54). Catalysed by methylenetetrahydrofolate reductase (NADH): metF (DAMO_1364).
* Propanoyl-CoA => Propenoyl-CoA. Electron-transferring flavoprotein + Propanoyl-CoA <=> Reduced electron-transferring flavoprotein + Propenoyl-CoA (R04432, EC 1.3.8.1). Catalysed by butyryl-CoA dehydrogenase: ivd (DAMO_0645).
* 3-Phospho-D-glycerate => 3-Phosphonooxypyruvate. 3-Phospho-D-glycerate + NAD+ <=> 3-Phosphonooxypyruvate + NADH + H+ (R01513, EC 1.1.1.95). Catalysed by D-3-phosphoglycerate dehydrogenase / 2-oxoglutarate reductase: serA (DAMO_3100).
* D-Ribose 5-phosphate <=> 5-Phospho-alpha-D-ribose 1-diphosphate. ATP + D-Ribose 5-phosphate <=> AMP + 5-Phospho-alpha-D-ribose 1-diphosphate (R01049, EC 2.7.6.1). Catalysed by ribose-phosphate pyrophosphokinase: prs (DAMO_0507).
* 2-Oxoglutarate <=> L-Glutamate. L-Glutamate + NADP+ + H2O <=> 2-Oxoglutarate + Ammonia + NADPH + H+ (R00248, EC 1.4.1.3). Catalysed by glutamate dehydrogenase (NAD(P)+): gdh (DAMO_2187).
* (Z)-But-2-ene-1,2,3-tricarboxylate <=> (2S,3R)-3-Hydroxybutane-1,2,3-tricarboxylate. (2S,3R)-3-Hydroxybutane-1,2,3-tricarboxylate <=> (Z)-But-2-ene-1,2,3-tricarboxylate + H2O (R04425, EC 4.2.1.99). Catalysed by aconitate hydratase A / 2-methylisocitrate dehydratase: DAMO_0386.
* D-Glyceraldehyde => D-Glycerate. D-Glyceraldehyde + H2O + Oxidized ferredoxin <=> D-Glycerate + H+ + Reduced ferredoxin (R08571, EC 1.2.7.5). Catalysed by aldehyde:ferredoxin oxidoreductase: aor (DAMO_2797).
* Butanoyl-CoA => Crotonoyl-CoA. Butanoyl-CoA + FAD <=> FADH2 + Crotonoyl-CoA (R01175, EC 1.3.8.1). Catalysed by butyryl-CoA dehydrogenase: ivd.
* (S)-3-Hydroxybutanoyl-CoA <=> Acetoacetyl-CoA. (S)-3-Hydroxybutanoyl-CoA + NADP+ <=> Acetoacetyl-CoA + NADPH + H+ (R01976, EC 1.1.1.157). Catalysed by 3-hydroxybutyryl-CoA dehydrogenase: hbdA (DAMO_2551).
* 2-Oxoglutarate => Succinyl-CoA. 2-Oxoglutarate + CoA + NAD+ <=> Succinyl-CoA + CO2 + NADH + H+ (R08549, EC 1.2.1.105). Catalysed by dihydrolipoyl dehydrogenase: lpD.
* alpha-D-Glucose 6-phosphate <=> beta-D-Fructose 6-phosphate (R02740, EC 5.3.1.9). Catalysed by glucose-6-phosphate isomerase: DAMO_0488.
* Formylmethanofuran => Formate. Formylmethanofuran + H2O <=> Formate + Methanofuran (R08060, EC 1.2.7.12). Catalysed by formylmethanofuran dehydrogenase subunit A: fhcA; formylmethanofuran dehydrogenase subunit B: fhcB; formylmethanofuran dehydrogenase subunit C: fhcC; formylmethanofuran dehydrogenase subunit D: DAMO_0456, DAMO_1134.
* Formate => CO2. Formate + NAD+ <=> H+ + CO2 + NADH (R00519, EC 1.17.1.9). Catalysed by formate dehydrogenase major subunit: fdhA (DAMO_1138).
* 5,10-Methylenetetrahydromethanopterin => 5,10-Methenyltetrahydromethanopterin. 5,10-Methylenetetrahydromethanopterin + NADP+ <=> 5,10-Methenyltetrahydromethanopterin + NADPH (R08059, EC 1.5.1.-). Catalysed by methylene-tetrahydromethanopterin dehydrogenase: DAMO_0455.
* Formaldehyde => 5,10-Methylenetetrahydromethanopterin. 5,6,7,8-Tetrahydromethanopterin + Formaldehyde <=> 5,10-Methylenetetrahydromethanopterin + H2O (R08058, EC 4.2.1.147). Catalysed by 5,6,7,8-tetrahydromethanopterin hydro-lyase: fae (DAMO_0454).

[Modules complete in this genome]
* Cysteine biosynthesis, serine => cysteine (M00021)
* Citrate cycle, first carbon oxidation, oxaloacetate => 2-oxoglutarate (M00010)
* Pentose phosphate pathway (Pentose phosphate cycle) (M00004)
* PRPP biosynthesis, ribose-5P => PRPP (M00005)
* Pentose phosphate pathway, oxidative phase, glucose-6P => ribulose-5P (M00006)
* Pentose phosphate pathway, non-oxidative phase, fructose-6P => ribose-5P (M00007)
* Glycine cleavage system (M00621)
* Methane oxidation, methanotroph, methane => formaldehyde (M00174)
* CAM (Crassulacean acid metabolism), dark (M00168)
* Pyruvate oxidation, pyruvate => acetyl-CoA (M00307)
* Reductive pentose phosphate cycle (Calvin cycle) (M00165)
